MetaCyc:S-methyl-5-thio-alpha-D-ribose 1-phosphate degradation I in an organism or community that the file does not name
Subsystem of Model Exported from COBRA Toolbox (emilpaulitz/PCM), a genome-scale metabolic model of an organism or community that the file does not name. It holds 4 reactions and 6 genes.

1. S-methyl-5-thio-D-ribulose-1-phosphate hydro-lyase, EC 4.2.1.109
   S-Methyl-5-thio-D-ribulose 1-phosphate → H2O, water + 2,3-Diketo-5-methylthiopentyl-1-phosphate  (chloroplast)
   Genes: KAF6260595.1 or KAF8058093.1
   Note: Evidence and GPR from Uniprot or BRENDA

2. 2-oxoglutaramate amidohydrolase, EC 3.5.1.111, 3.5.1.3
   H2O, water + 2-Oxoglutaramate → Ammonia + alpha-Ketoglutarate, 2-Oxoglutarate + H+, proton  (chloroplast)
   Genes: lcl_NC_045147.1_prot_XP_031498615.1_21
   Note: Imported from aragem model, gpr from Uniprot

3. 2-hydroxy-5-(methylthio)-3-oxopent-1-enyl phosphate phosphohydrolase, EC 3.1.3.77, 3.1.3.87
   H2O, water + 2-Hydroxy-3-keto-5-methylthiopentenyl-1-phosphate → Orthophosphate + 2 H+, proton + 1,2-Dihydroxy-5-(methylthio)pent-1-en-3-one  (chloroplast)
   Genes: Potri.011G118132 or Potri.011G118066 or Potri.001G399000
   Note: Evidence and GPR from Uniprot or BRENDA

4. 2,3-diketo-5-methylthiopentyl-1-phosphate keto---enol-isomerase, EC 3.1.3.77, 5.3.2.5
   2,3-Diketo-5-methylthiopentyl-1-phosphate → 2-Hydroxy-3-keto-5-methylthiopentenyl-1-phosphate  (chloroplast)
   Genes: Potri.011G118132 or Potri.011G118066 or Potri.001G399000
   Note: Evidence and GPR from Uniprot or BRENDA